EMBL GEMs Wolbachia endosymbiont of Drosophila melanogaster wMel: Murein Biosynthesis
Organism: Wolbachia endosymbiont of Drosophila melanogaster wMel
3 reactions and 2 genes.
The model file names no subsystems; reactions are grouped by the subsystem or pathway that their identifiers have in BiGG, VMH, KEGG or MetaCyc, so a group may be only a fragment of its pathway.

- 2 Undecaprenyl-diphospho-N-acetylmuramoyl-(N-acetylglucosamine)-L-ala-D-glu-meso-2,6-diaminopimeloyl-D-ala-D-ala [cytosol] => 2 H+ [cytosol] + 2 Undecaprenyl diphosphate [cytosol] + Two linked disacharide pentapeptide murein units (uncrosslinked, middle of chain) [periplasm]. Murein polymerizing transglycosylase, encoded by QL052_RS06295.
- H2O + Two linked disacharide pentapeptide murein units (uncrosslinked, middle of chain) => D-Alanine + Two linked disacharide pentapeptide and tetrapeptide murein units (uncrosslinked, middle of chain) in the periplasm. Murein D,D-carboxypeptidase (murein5p5p) (periplasm) (EC 3.4.16.4), encoded by QL052_RS00470.
- H2O + Two linked disacharide pentapeptide and tetrapeptide murein units (uncrosslinked, middle of chain) => D-Alanine + Two linked disacharide tetrapeptide murein units (uncrosslinked, middle of chain) in the periplasm. Murein D,D-carboxypeptidase (murein5p4p) (periplasm) (EC 3.4.16.4), encoded by QL052_RS00470.

Genes: QL052_RS00470, QL052_RS06295